Biosynthesis of amino acids - Halomonas qaidamensis
KEGG pathway hqd01230
Organism: Halomonas qaidamensis (Prokaryotes > Bacteria > other Gammaproteobacteria > Halomonas)
The steps and any description are KEGG's general ones. This genome's genes are matched to them by orthology.
Class: Pathway map

This map presents a modular architecture of the biosynthesis pathways of twenty amino acids, which may be viewed as consisting of the core part and its extensions. The core part is the KEGG module for conversion of three-carbon compounds from glyceraldehyde-3P to pyruvate, together with the pathways around serine and glycine. This KEGG module is the most conserved one in the KEGG MODULE database and is found in almost all the completely sequenced genomes. The extensions are the pathways containing the reaction modules RM001, RM033, RM032, and RM002 for biosynthesis of branched-chain amino acids (left) and basic amino acids (bottom), and the pathways for biosynthesis of histidine and aromatic amino acids (top right). It is interesting to note that the so-called essential amino acids that cannot be synthesized in human and other organisms generally appear in these extensions. Furthermore, the bottom extension of basic amino acids appears to be most divergent containing multiple pathways for lysine biosynthesis and multiple gene sets for arginine biosynthesis.

## Valine/isoleucine biosynthesis, pyruvate => valine / 2-oxobutanoate => isoleucine (module M00019, complete in this genome)
(1) Pyruvate => (S)-2-Acetolactate. (S)-2-Acetolactate + CO2 <=> 2 Pyruvate (R00226, EC 2.2.1.6). Catalysed by acetolactate synthase I/II/III large subunit: K1Y77_02395, K1Y77_15735; acetolactate synthase I/III small subunit: ilvN (K1Y77_02400).
(2) (S)-2-Acetolactate <=> 3-Hydroxy-3-methyl-2-oxobutanoic acid (R05071, EC 1.1.1.86). Catalysed by ketol-acid reductoisomerase: ilvC (K1Y77_02410).
(3) 3-Hydroxy-3-methyl-2-oxobutanoic acid => (R)-2,3-Dihydroxy-3-methylbutanoate. (R)-2,3-Dihydroxy-3-methylbutanoate + NADP+ <=> 3-Hydroxy-3-methyl-2-oxobutanoic acid + NADPH + H+ (R04440, EC 1.1.1.86). Catalysed by ketol-acid reductoisomerase: ilvC.
Alternative to steps 2-3: (S)-2-Acetolactate => (R)-2,3-Dihydroxy-3-methylbutanoate. (R)-2,3-Dihydroxy-3-methylbutanoate + NADP+ <=> (S)-2-Acetolactate + NADPH + H+ (R04439, EC 1.1.1.86). Catalysed by ketol-acid reductoisomerase: ilvC.
(4) (R)-2,3-Dihydroxy-3-methylbutanoate => 3-Methyl-2-oxobutanoic acid. (R)-2,3-Dihydroxy-3-methylbutanoate <=> 3-Methyl-2-oxobutanoic acid + H2O (R04441, EC 4.2.1.9). Catalysed by dihydroxy-acid dehydratase: ilvD (K1Y77_11445), ilvD (K1Y77_12035).
(5) 3-Methyl-2-oxobutanoic acid <=> L-Valine. L-Valine + 2-Oxoglutarate <=> 3-Methyl-2-oxobutanoic acid + L-Glutamate (R01214, EC 2.6.1.42). Catalysed by branched-chain amino acid aminotransferase: K1Y77_02900, K1Y77_03275.
(6) New starting compound: 2-Oxobutanoate => (S)-2-Aceto-2-hydroxybutanoate. Pyruvate + 2-Oxobutanoate <=> (S)-2-Aceto-2-hydroxybutanoate + CO2 (R08648, EC 2.2.1.6). Catalysed by acetolactate synthase I/II/III large subunit: K1Y77_02395, K1Y77_15735; acetolactate synthase I/III small subunit: ilvN.
(7) (S)-2-Aceto-2-hydroxybutanoate <=> (R)-3-Hydroxy-3-methyl-2-oxopentanoate (R05069, EC 1.1.1.86). Catalysed by ketol-acid reductoisomerase: ilvC.
(8) (R)-3-Hydroxy-3-methyl-2-oxopentanoate => (R)-2,3-Dihydroxy-3-methylpentanoate. (R)-2,3-Dihydroxy-3-methylpentanoate + NADP+ <=> (R)-3-Hydroxy-3-methyl-2-oxopentanoate + NADPH + H+ (R05068, EC 1.1.1.86). Catalysed by ketol-acid reductoisomerase: ilvC.
(9) (R)-2,3-Dihydroxy-3-methylpentanoate => (S)-3-Methyl-2-oxopentanoic acid. (R)-2,3-Dihydroxy-3-methylpentanoate <=> (S)-3-Methyl-2-oxopentanoic acid + H2O (R05070, EC 4.2.1.9). Catalysed by dihydroxy-acid dehydratase: ilvD.
(10) (S)-3-Methyl-2-oxopentanoic acid <=> L-Isoleucine. L-Isoleucine + 2-Oxoglutarate <=> (S)-3-Methyl-2-oxopentanoic acid + L-Glutamate (R02199, EC 2.6.1.42). Catalysed by branched-chain amino acid aminotransferase: K1Y77_02900, K1Y77_03275.

## Lysine biosynthesis, succinyl-DAP pathway, aspartate => lysine (module M00016, complete in this genome)
(1) L-Aspartate => 4-Phospho-L-aspartate. ATP + L-Aspartate <=> ADP + 4-Phospho-L-aspartate (R00480, EC 2.7.2.4). Catalysed by aspartate kinase: K1Y77_03545.
(2) 4-Phospho-L-aspartate => L-Aspartate 4-semialdehyde. L-Aspartate 4-semialdehyde + Orthophosphate + NADP+ <=> 4-Phospho-L-aspartate + NADPH + H+ (R02291, EC 1.2.1.11). Catalysed by aspartate-semialdehyde dehydrogenase: asd (K1Y77_07210).
(3) L-Aspartate 4-semialdehyde => (2S,4S)-4-Hydroxy-2,3,4,5-tetrahydrodipicolinate. L-Aspartate 4-semialdehyde + Pyruvate <=> (2S,4S)-4-Hydroxy-2,3,4,5-tetrahydrodipicolinate + H2O (R10147, EC 4.3.3.7). Catalysed by 4-hydroxy-tetrahydrodipicolinate synthase: K1Y77_12110, dapA (K1Y77_13690).
(4) (2S,4S)-4-Hydroxy-2,3,4,5-tetrahydrodipicolinate => 2,3,4,5-Tetrahydrodipicolinate. 2,3,4,5-Tetrahydrodipicolinate + NAD+ + H2O <=> (2S,4S)-4-Hydroxy-2,3,4,5-tetrahydrodipicolinate + NADH + H+ (R04198, EC 1.17.1.8). Catalysed by 4-hydroxy-tetrahydrodipicolinate reductase: dapB (K1Y77_01415). Alternatively: 2,3,4,5-Tetrahydrodipicolinate + NADP+ + H2O <=> (2S,4S)-4-Hydroxy-2,3,4,5-tetrahydrodipicolinate + NADPH + H+ (R04199, EC 1.17.1.8). Catalysed by 4-hydroxy-tetrahydrodipicolinate reductase: dapB.
(5) 2,3,4,5-Tetrahydrodipicolinate => N-Succinyl-2-L-amino-6-oxoheptanedioate. Succinyl-CoA + 2,3,4,5-Tetrahydrodipicolinate + H2O <=> CoA + N-Succinyl-2-L-amino-6-oxoheptanedioate (R04365, EC 2.3.1.117). Catalysed by 2,3,4,5-tetrahydropyridine-2,6-dicarboxylate N-succinyltransferase: dapD (K1Y77_14010).
(6) N-Succinyl-2-L-amino-6-oxoheptanedioate => N-Succinyl-LL-2,6-diaminoheptanedioate. N-Succinyl-LL-2,6-diaminoheptanedioate + 2-Oxoglutarate <=> N-Succinyl-2-L-amino-6-oxoheptanedioate + L-Glutamate (R04475, EC 2.6.1.17). Catalysed by acetylornithine/N-succinyldiaminopimelate aminotransferase: K1Y77_12380; N-succinyldiaminopimelate aminotransferase: dapC (K1Y77_14000).
(7) N-Succinyl-LL-2,6-diaminoheptanedioate => LL-2,6-Diaminoheptanedioate. N-Succinyl-LL-2,6-diaminoheptanedioate + H2O <=> Succinate + LL-2,6-Diaminoheptanedioate (R02734, EC 3.5.1.18). Catalysed by succinyl-diaminopimelate desuccinylase: dapE (K1Y77_14015).
(8) LL-2,6-Diaminoheptanedioate <=> meso-2,6-Diaminoheptanedioate (R02735, EC 5.1.1.7). Catalysed by diaminopimelate epimerase: dapF (K1Y77_16500).
(9) meso-2,6-Diaminoheptanedioate => L-Lysine. meso-2,6-Diaminoheptanedioate <=> L-Lysine + CO2 (R00451, EC 4.1.1.20). Catalysed by diaminopimelate decarboxylase: lysA (K1Y77_16505).

## Histidine biosynthesis, PRPP => histidine (module M00026, complete in this genome)
(1) 5-Phospho-alpha-D-ribose 1-diphosphate => 1-(5-Phospho-D-ribosyl)-ATP. 1-(5-Phospho-D-ribosyl)-ATP + Diphosphate <=> ATP + 5-Phospho-alpha-D-ribose 1-diphosphate (R01071, EC 2.4.2.17). Catalysed by ATP phosphoribosyltransferase: hisG (K1Y77_10170); ATP phosphoribosyltransferase regulatory subunit: K1Y77_10385.
(2) 1-(5-Phospho-D-ribosyl)-ATP => Phosphoribosyl-AMP. 1-(5-Phospho-D-ribosyl)-ATP + H2O <=> Phosphoribosyl-AMP + Diphosphate (R04035, EC 3.6.1.31). Catalysed by phosphoribosyl-ATP pyrophosphohydrolase: K1Y77_02810.
(3) Phosphoribosyl-AMP => 5-(5-Phospho-D-ribosylaminoformimino)-1-(5-phosphoribosyl)-imidazole-4-carboxamide. Phosphoribosyl-AMP + H2O <=> 5-(5-Phospho-D-ribosylaminoformimino)-1-(5-phosphoribosyl)-imidazole-4-carboxamide (R04037, EC 3.5.4.19). Catalysed by phosphoribosyl-AMP cyclohydrolase: hisI (K1Y77_08420).
(4) 5-(5-Phospho-D-ribosylaminoformimino)-1-(5-phosphoribosyl)-imidazole-4-carboxamide <=> N-(5'-Phospho-D-1'-ribulosylformimino)-5-amino-1-(5''-phospho-D-ribosyl)-4-imidazolecarboxamide (R04640, EC 5.3.1.16). Catalysed by phosphoribosylformimino-5-aminoimidazole carboxamide ribotide isomerase: hisA (K1Y77_02480).
(5) N-(5'-Phospho-D-1'-ribulosylformimino)-5-amino-1-(5''-phospho-D-ribosyl)-4-imidazolecarboxamide => D-erythro-1-(Imidazol-4-yl)glycerol 3-phosphate. N-(5'-Phospho-D-1'-ribulosylformimino)-5-amino-1-(5''-phospho-D-ribosyl)-4-imidazolecarboxamide + L-Glutamine <=> D-erythro-1-(Imidazol-4-yl)glycerol 3-phosphate + 1-(5'-Phosphoribosyl)-5-amino-4-imidazolecarboxamide + L-Glutamate (R04558, EC 4.3.2.10). Catalysed by imidazole glycerol-phosphate synthase subunit HisF: hisF (K1Y77_02475); imidazole glycerol-phosphate synthase subunit HisH: hisH (K1Y77_02485).
(6) D-erythro-1-(Imidazol-4-yl)glycerol 3-phosphate => 3-(Imidazol-4-yl)-2-oxopropyl phosphate. D-erythro-1-(Imidazol-4-yl)glycerol 3-phosphate <=> 3-(Imidazol-4-yl)-2-oxopropyl phosphate + H2O (R03457, EC 4.2.1.19). Catalysed by imidazoleglycerol-phosphate dehydratase: hisB (K1Y77_02490).
(7) 3-(Imidazol-4-yl)-2-oxopropyl phosphate => L-Histidinol phosphate. L-Histidinol phosphate + 2-Oxoglutarate <=> 3-(Imidazol-4-yl)-2-oxopropyl phosphate + L-Glutamate (R03243, EC 2.6.1.9). Catalysed by histidinol-phosphate aminotransferase: hisC (K1Y77_02435), K1Y77_03280.
(8) L-Histidinol phosphate => L-Histidinol. L-Histidinol phosphate + H2O <=> L-Histidinol + Orthophosphate (R03013, EC 3.1.3.15). Catalysed by histidinol-phosphatase: K1Y77_11370, K1Y77_14250.
(9) L-Histidinol => L-Histidinal. L-Histidinol + NAD+ <=> L-Histidinal + NADH + H+ (R03012, EC 1.1.1.23). Catalysed by histidinol dehydrogenase: hisD (K1Y77_10165).
(10) L-Histidinal => L-Histidine. L-Histidinal + H2O + NAD+ <=> L-Histidine + NADH + H+ (R01163, EC 1.1.1.23). Catalysed by histidinol dehydrogenase: hisD.

## Shikimate pathway, phosphoenolpyruvate + erythrose-4P => chorismate (module M00022, complete in this genome)
(1) Phosphoenolpyruvate + D-Erythrose 4-phosphate => 2-Dehydro-3-deoxy-D-arabino-heptonate 7-phosphate. Phosphoenolpyruvate + D-Erythrose 4-phosphate + H2O <=> 2-Dehydro-3-deoxy-D-arabino-heptonate 7-phosphate + Orthophosphate (R01826, EC 2.5.1.54). Catalysed by 3-deoxy-7-phosphoheptulonate synthase: K1Y77_09730, K1Y77_13870.
(2) 2-Dehydro-3-deoxy-D-arabino-heptonate 7-phosphate => 3-Dehydroquinate. 2-Dehydro-3-deoxy-D-arabino-heptonate 7-phosphate <=> 3-Dehydroquinate + Orthophosphate (R03083, EC 4.2.3.4). Catalysed by 3-dehydroquinate synthase: aroB (K1Y77_03485).
(3) 3-Dehydroquinate => 3-Dehydroshikimate. 3-Dehydroquinate <=> 3-Dehydroshikimate + H2O (R03084, EC 4.2.1.10). Catalysed by 3-dehydroquinate dehydratase II: aroQ (K1Y77_16545).
(4) 3-Dehydroshikimate => Shikimate. Shikimate + NADP+ <=> 3-Dehydroshikimate + NADPH + H+ (R02413, EC 1.1.1.25). Catalysed by shikimate dehydrogenase: aroE (K1Y77_03115).
(5) Shikimate => Shikimate 3-phosphate. ATP + Shikimate <=> ADP + Shikimate 3-phosphate (R02412, EC 2.7.1.71). Catalysed by shikimate kinase: aroK (K1Y77_03480).
(6) Shikimate 3-phosphate => 5-O-(1-Carboxyvinyl)-3-phosphoshikimate. Phosphoenolpyruvate + Shikimate 3-phosphate <=> Orthophosphate + 5-O-(1-Carboxyvinyl)-3-phosphoshikimate (R03460, EC 2.5.1.19). Catalysed by cyclohexadieny/prephenate dehydrogenase / 3-phosphoshikimate 1-carboxyvinyltransferase: K1Y77_08965.
(7) 5-O-(1-Carboxyvinyl)-3-phosphoshikimate => Chorismate. 5-O-(1-Carboxyvinyl)-3-phosphoshikimate <=> Chorismate + Orthophosphate (R01714, EC 4.2.3.5). Catalysed by chorismate synthase: aroC (K1Y77_05355).

## Tryptophan biosynthesis, chorismate => tryptophan (module M00023, complete in this genome)
(1) Chorismate => Anthranilate. Chorismate + Ammonia <=> Anthranilate + Pyruvate + H2O (R00985, EC 4.1.3.27). Catalysed by anthranilate synthase component I: K1Y77_09620; anthranilate synthase component II: K1Y77_05690, K1Y77_09625. Alternatively: Chorismate + L-Glutamine <=> Anthranilate + Pyruvate + L-Glutamate (R00986, EC 4.1.3.27). Catalysed by anthranilate synthase component I: K1Y77_09620; anthranilate synthase component II: K1Y77_05690, K1Y77_09625.
(2) Anthranilate => N-(5-Phospho-D-ribosyl)anthranilate. N-(5-Phospho-D-ribosyl)anthranilate + Diphosphate <=> Anthranilate + 5-Phospho-alpha-D-ribose 1-diphosphate (R01073, EC 2.4.2.18). Catalysed by anthranilate phosphoribosyltransferase: trpD (K1Y77_05695).
(3) N-(5-Phospho-D-ribosyl)anthranilate <=> 1-(2-Carboxyphenylamino)-1-deoxy-D-ribulose 5-phosphate (R03509, EC 5.3.1.24). Catalysed by phosphoribosylanthranilate isomerase: K1Y77_07225.
(4) 1-(2-Carboxyphenylamino)-1-deoxy-D-ribulose 5-phosphate => Indoleglycerol phosphate. 1-(2-Carboxyphenylamino)-1-deoxy-D-ribulose 5-phosphate <=> Indoleglycerol phosphate + CO2 + H2O (R03508, EC 4.1.1.48). Catalysed by indole-3-glycerol phosphate synthase: trpC (K1Y77_05700).
(5) Indoleglycerol phosphate => L-Tryptophan. L-Serine + Indoleglycerol phosphate <=> L-Tryptophan + D-Glyceraldehyde 3-phosphate + H2O (R02722, EC 4.2.1.20). Catalysed by tryptophan synthase alpha chain: trpA (K1Y77_07235), trpA (K1Y77_12125); tryptophan synthase beta chain: trpB (K1Y77_07230), trpB (K1Y77_12130).

## Ornithine biosynthesis, glutamate => ornithine (module M00028, complete in this genome)
(1) L-Glutamate => N-Acetyl-L-glutamate. Acetyl-CoA + L-Glutamate <=> CoA + N-Acetyl-L-glutamate (R00259, EC 2.3.1.1). Catalysed by glutamate N-acetyltransferase / amino-acid N-acetyltransferase: argJ (K1Y77_09990); amino-acid N-acetyltransferase: argA (K1Y77_03705).
(2) N-Acetyl-L-glutamate => N-Acetyl-L-glutamate 5-phosphate. ATP + N-Acetyl-L-glutamate <=> ADP + N-Acetyl-L-glutamate 5-phosphate (R02649, EC 2.7.2.8). Catalysed by acetylglutamate kinase: argB (K1Y77_02275).
(3) N-Acetyl-L-glutamate 5-phosphate => N-Acetyl-L-glutamate 5-semialdehyde. N-Acetyl-L-glutamate 5-semialdehyde + Orthophosphate + NADP+ <=> N-Acetyl-L-glutamate 5-phosphate + NADPH + H+ (R03443, EC 1.2.1.38). Catalysed by N-acetyl-gamma-glutamyl-phosphate reductase: argC (K1Y77_16920).
(4) N-Acetyl-L-glutamate 5-semialdehyde => N-Acetylornithine. N-Acetylornithine + 2-Oxoglutarate <=> N-Acetyl-L-glutamate 5-semialdehyde + L-Glutamate (R02283, EC 2.6.1.11). Catalysed by acetylornithine/N-succinyldiaminopimelate aminotransferase: K1Y77_12380.
(5) N-Acetylornithine => L-Ornithine. N-Acetylornithine + H2O <=> Acetate + L-Ornithine (R00669, EC 3.5.1.16). Catalysed by acetylornithine deacetylase: argE (K1Y77_01250), K1Y77_01305. Alternatively: N-Acetylornithine + L-Glutamate <=> L-Ornithine + N-Acetyl-L-glutamate (R02282, EC 2.3.1.35). Catalysed by glutamate N-acetyltransferase / amino-acid N-acetyltransferase: argJ.

## Glycolysis, core module involving three-carbon compounds (module M00002, complete in this genome)
(1) Glycerone phosphate <=> D-Glyceraldehyde 3-phosphate. D-Glyceraldehyde 3-phosphate <=> Glycerone phosphate (R01015, EC 5.3.1.1). Catalysed by triosephosphate isomerase (TIM): tpiA (K1Y77_01460).
(2) D-Glyceraldehyde 3-phosphate <=> 3-Phospho-D-glyceroyl phosphate. D-Glyceraldehyde 3-phosphate + Orthophosphate + NAD+ <=> 3-Phospho-D-glyceroyl phosphate + NADH + H+ (R01061, EC 1.2.1.12). Catalysed by glyceraldehyde 3-phosphate dehydrogenase (phosphorylating): gap (K1Y77_06495), K1Y77_07085.
(3) 3-Phospho-D-glyceroyl phosphate <=> 3-Phospho-D-glycerate. ATP + 3-Phospho-D-glycerate <=> ADP + 3-Phospho-D-glyceroyl phosphate (R01512, EC 2.7.2.3). Catalysed by phosphoglycerate kinase: K1Y77_00245.
(4) 3-Phospho-D-glycerate <=> 2-Phospho-D-glycerate. 2-Phospho-D-glycerate <=> 3-Phospho-D-glycerate (R01518, EC 5.4.2.12). Catalysed by 2,3-bisphosphoglycerate-independent phosphoglycerate mutase: gpmI (K1Y77_00145).
(5) 2-Phospho-D-glycerate <=> Phosphoenolpyruvate. 2-Phospho-D-glycerate <=> Phosphoenolpyruvate + H2O (R00658, EC 4.2.1.11). Catalysed by enolase 1/2/3: eno (K1Y77_03510).
(6) Phosphoenolpyruvate => Pyruvate. ATP + Pyruvate <=> ADP + Phosphoenolpyruvate (R00200, EC 2.7.1.40). Catalysed by pyruvate kinase: pyk (K1Y77_06490), pyk (K1Y77_13360).

## Threonine biosynthesis, aspartate => homoserine => threonine (module M00018, complete in this genome)
(1) L-Aspartate => 4-Phospho-L-aspartate. Reaction R00480 (K1Y77_03545), as in step 1 of module M00016.
(2) 4-Phospho-L-aspartate => L-Aspartate 4-semialdehyde. Reaction R02291 (asd), as in step 2 of module M00016.
(3) L-Aspartate 4-semialdehyde => L-Homoserine. L-Homoserine + NAD+ <=> L-Aspartate 4-semialdehyde + NADH + H+ (R01773, EC 1.1.1.3). Catalysed by homoserine dehydrogenase: K1Y77_02125. Alternatively: L-Homoserine + NADP+ <=> L-Aspartate 4-semialdehyde + NADPH + H+ (R01775, EC 1.1.1.3). Catalysed by homoserine dehydrogenase: K1Y77_02125.
(4) L-Homoserine => O-Phospho-L-homoserine. ATP + L-Homoserine <=> ADP + O-Phospho-L-homoserine (R01771, EC 2.7.1.39). Catalysed by homoserine kinase type II: K1Y77_02565.
(5) O-Phospho-L-homoserine => L-Threonine. O-Phospho-L-homoserine + H2O <=> L-Threonine + Orthophosphate (R01466, EC 4.2.3.1). Catalysed by threonine synthase: thrC (K1Y77_02130).

## Pentose phosphate pathway, non-oxidative phase, fructose-6P => ribose-5P (module M00007, complete in this genome)
(1) D-Fructose 6-phosphate + D-Glyceraldehyde 3-phosphate <=> D-Erythrose 4-phosphate + D-Xylulose 5-phosphate (R01067, EC 2.2.1.1). Catalysed by transketolase: tkt (K1Y77_00265).
(2) D-Erythrose 4-phosphate + D-Fructose 6-phosphate <=> Sedoheptulose 7-phosphate + D-Glyceraldehyde 3-phosphate. Sedoheptulose 7-phosphate + D-Glyceraldehyde 3-phosphate <=> D-Erythrose 4-phosphate + D-Fructose 6-phosphate (R08575, EC 2.2.1.2). Catalysed by transaldolase: tal (K1Y77_05950).
(3) Sedoheptulose 7-phosphate + D-Glyceraldehyde 3-phosphate <=> D-Ribose 5-phosphate + D-Xylulose 5-phosphate (R01641, EC 2.2.1.1). Catalysed by transketolase: tkt.
(4) D-Xylulose 5-phosphate <=> D-Ribulose 5-phosphate. D-Ribulose 5-phosphate <=> D-Xylulose 5-phosphate (R01529, EC 5.1.3.1). Catalysed by ribulose-phosphate 3-epimerase: rpe (K1Y77_05660).
(5) D-Ribulose 5-phosphate <=> D-Ribose 5-phosphate. D-Ribose 5-phosphate <=> D-Ribulose 5-phosphate (R01056, EC 5.3.1.6). Catalysed by ribose 5-phosphate isomerase A: rpiA (K1Y77_00090).

## Citrate cycle, first carbon oxidation, oxaloacetate => 2-oxoglutarate (module M00010, complete in this genome)
(1) Oxaloacetate + Acetyl-CoA => Citrate. Citrate + CoA <=> Acetyl-CoA + H2O + Oxaloacetate (R00351, EC 2.3.3.1, 2.3.3.5). Catalysed by citrate synthase: gltA (K1Y77_04790); 2-methylcitrate synthase: prpC (K1Y77_05765).
(2) Citrate => Isocitrate. Citrate <=> cis-Aconitate + H2O (R01325, EC 4.2.1.3). Catalysed by aconitate hydratase 2 / 2-methylisocitrate dehydratase: acnB (K1Y77_07505); aconitate hydratase A / 2-methylisocitrate dehydratase: acnA (K1Y77_02340). Then: Isocitrate <=> cis-Aconitate + H2O (R01900, EC 4.2.1.3). Catalysed by aconitate hydratase 2 / 2-methylisocitrate dehydratase: acnB; aconitate hydratase A / 2-methylisocitrate dehydratase: acnA. Alternatively: Citrate <=> Isocitrate (R01324, EC 4.2.1.3). Catalysed by aconitate hydratase 2 / 2-methylisocitrate dehydratase: acnB; aconitate hydratase A / 2-methylisocitrate dehydratase: acnA.
(3) Isocitrate => 2-Oxoglutarate. Isocitrate + NADP+ <=> Oxalosuccinate + NADPH + H+ (R01899, EC 1.1.1.42). Catalysed by isocitrate dehydrogenase: K1Y77_05025. Then: Oxalosuccinate <=> 2-Oxoglutarate + CO2 (R00268, EC 1.1.1.42). Catalysed by isocitrate dehydrogenase: K1Y77_05025. Alternatively: Isocitrate + NADP+ <=> 2-Oxoglutarate + CO2 + NADPH + H+ (R00267, EC 1.1.1.42). Catalysed by isocitrate dehydrogenase: K1Y77_05025. Alternatively: Isocitrate + NAD+ <=> 2-Oxoglutarate + CO2 + NADH + H+ (R00709, EC 1.1.1.41). Catalysed by isocitrate dehydrogenase (NAD+): K1Y77_13080.

## Serine biosynthesis, glycerate-3P => serine (module M00020, complete in this genome)
(1) 3-Phospho-D-glycerate <=> 3-Phosphonooxypyruvate. 3-Phospho-D-glycerate + NAD+ <=> 3-Phosphonooxypyruvate + NADH + H+ (R01513, EC 1.1.1.95). Catalysed by D-3-phosphoglycerate dehydrogenase / 2-oxoglutarate reductase: serA (K1Y77_15345).
(2) 3-Phosphonooxypyruvate <=> O-Phospho-L-serine. O-Phospho-L-serine + 2-Oxoglutarate <=> 3-Phosphonooxypyruvate + L-Glutamate (R04173, EC 2.6.1.52). Catalysed by phosphoserine aminotransferase: serC (K1Y77_08975).
(3) O-Phospho-L-serine => L-Serine. O-Phospho-L-serine + H2O <=> L-Serine + Orthophosphate (R00582, EC 3.1.3.3). Catalysed by phosphoserine phosphatase: serB (K1Y77_10570).

## Proline biosynthesis, glutamate => proline (module M00015, complete in this genome)
(1) L-Glutamate => L-Glutamyl 5-phosphate. ATP + L-Glutamate <=> ADP + L-Glutamyl 5-phosphate (R00239, EC 2.7.2.11). Catalysed by glutamate 5-kinase: proB (K1Y77_16100).
(2) L-Glutamyl 5-phosphate => L-Glutamate 5-semialdehyde. L-Glutamate 5-semialdehyde + Orthophosphate + NADP+ <=> L-Glutamyl 5-phosphate + NADPH + H+ (R03313, EC 1.2.1.41). Catalysed by glutamate-5-semialdehyde dehydrogenase: K1Y77_06980.
(3) L-Glutamate 5-semialdehyde => (S)-1-Pyrroline-5-carboxylate. L-Glutamate 5-semialdehyde <=> (S)-1-Pyrroline-5-carboxylate + H2O (R03314). Non-enzymatic.
(4) (S)-1-Pyrroline-5-carboxylate => L-Proline. L-Proline + NADP+ <=> (S)-1-Pyrroline-5-carboxylate + NADPH + H+ (R01251, EC 1.5.1.2). Catalysed by pyrroline-5-carboxylate reductase: proC (K1Y77_01605).

## Arginine biosynthesis, ornithine => arginine (module M00844, complete in this genome)
(1) Carbamoyl phosphate + L-Ornithine => L-Citrulline. Carbamoyl phosphate + L-Ornithine <=> Orthophosphate + L-Citrulline (R01398, EC 2.1.3.3). Catalysed by ornithine carbamoyltransferase: argF (K1Y77_05855).
(2) L-Citrulline + L-Aspartate => N-(L-Arginino)succinate. ATP + L-Citrulline + L-Aspartate <=> AMP + Diphosphate + N-(L-Arginino)succinate (R01954, EC 6.3.4.5). Catalysed by argininosuccinate synthase: K1Y77_09090.
(3) N-(L-Arginino)succinate => L-Arginine + Fumarate. N-(L-Arginino)succinate <=> Fumarate + L-Arginine (R01086, EC 4.3.2.1). Catalysed by argininosuccinate lyase: argH (K1Y77_16515).

## Methionine biosynthesis, aspartate => homoserine => methionine (module M00017, partly present)
(1) L-Aspartate => 4-Phospho-L-aspartate. Reaction R00480 (K1Y77_03545), as in step 1 of module M00016.
(2) 4-Phospho-L-aspartate => L-Aspartate 4-semialdehyde. Reaction R02291 (asd), as in step 2 of module M00016.
(3) L-Aspartate 4-semialdehyde => L-Homoserine. Reaction R01773 (K1Y77_02125), as in step 3 of module M00018. Alternatively: Reaction R01775 (K1Y77_02125), as in step 3 of module M00018.
(4) L-Homoserine => O-Succinyl-L-homoserine. Succinyl-CoA + L-Homoserine <=> CoA + O-Succinyl-L-homoserine (R01777, EC 2.3.1.46). Catalysed by homoserine O-acetyltransferase/O-succinyltransferase: K1Y77_01595, K1Y77_03365.
(5) O-Succinyl-L-homoserine => L-Cystathionine. Reaction R03260. No gene is listed for this step.
(6) From the product of step 3: L-Homoserine => O-Phospho-L-homoserine. Reaction R01771 (K1Y77_02565), as in step 4 of module M00018.
(7) O-Phospho-L-homoserine => L-Cystathionine. Reaction R13363. No gene is listed for this step.
(8) L-Cystathionine => L-Homocysteine. L-Cystathionine + H2O <=> L-Homocysteine + Ammonia + Pyruvate (R01286, EC 4.4.1.13). Catalysed by cysteine-S-conjugate beta-lyase: K1Y77_01720.
(9) L-Homocysteine => L-Methionine. 5-Methyltetrahydrofolate + L-Homocysteine <=> Tetrahydrofolate + L-Methionine (R00946, EC 2.1.1.13). Catalysed by 5-methyltetrahydrofolate--homocysteine methyltransferase: metH (K1Y77_08390). Alternatively: 5-Methyltetrahydropteroyltri-L-glutamate + L-Homocysteine <=> Tetrahydropteroyltri-L-glutamate + L-Methionine (R04405, EC 2.1.1.14). Catalysed by 5-methyltetrahydropteroyltriglutamate--homocysteine methyltransferase: metE (K1Y77_02775).

## Isoleucine biosynthesis, pyruvate => 2-oxobutanoate (module M00535, partly present)
(1) Pyruvate => (R)-2-Methylmalate. Reaction R07399. No gene is listed for this step.
(2) (R)-2-Methylmalate => 2-Methylmaleate. (R)-2-Methylmalate <=> 2-Methylmaleate + H2O (R03896, EC 4.2.1.35). Catalysed by 3-isopropylmalate/(R)-2-methylmalate dehydratase large subunit: leuC (K1Y77_07195); 3-isopropylmalate/(R)-2-methylmalate dehydratase small subunit: leuD (K1Y77_07200).
(3) 2-Methylmaleate => D-erythro-3-Methylmalate. 2-Methylmaleate + H2O <=> D-erythro-3-Methylmalate (R03898, EC 4.2.1.35). Catalysed by 3-isopropylmalate/(R)-2-methylmalate dehydratase large subunit: leuC; 3-isopropylmalate/(R)-2-methylmalate dehydratase small subunit: leuD.
(4) D-erythro-3-Methylmalate => 2-Oxobutanoate. 2-Oxobutanoate + CO2 + NADH + H+ <=> D-erythro-3-Methylmalate + NAD+ (R00994, EC 1.1.1.85). Catalysed by 3-isopropylmalate dehydrogenase: leuB (K1Y77_07205).

## Cysteine biosynthesis, methionine => cysteine (module M00609, partly present)
(1) L-Methionine => S-Adenosyl-L-methionine. Orthophosphate + Diphosphate + S-Adenosyl-L-methionine <=> ATP + L-Methionine + H2O (R00177, EC 2.5.1.6). Catalysed by S-adenosylmethionine synthetase: metK (K1Y77_00270).
(2) S-Adenosyl-L-methionine => S-Adenosyl-L-homocysteine. Reaction R10404. No gene is listed for this step.
(3) S-Adenosyl-L-homocysteine => S-Ribosyl-L-homocysteine. S-Adenosyl-L-homocysteine + H2O <=> S-Ribosyl-L-homocysteine + Adenine (R00194, EC 3.2.2.9). Catalysed by adenosylhomocysteine nucleosidase: mtnN (K1Y77_08685).
(4) S-Ribosyl-L-homocysteine => L-Homocysteine. S-Ribosyl-L-homocysteine <=> (S)-4,5-Dihydroxypentane-2,3-dione + L-Homocysteine (R01291, EC 4.4.1.21). Catalysed by S-ribosylhomocysteine lyase: K1Y77_13135.
(5) L-Homocysteine => L-Cystathionine. Reaction R10305. No gene is listed for this step.
(6) L-Cystathionine => L-Cysteine. Reaction R01001. No gene is listed for this step.

## Tyrosine biosynthesis, chorismate => arogenate => tyrosine (module M00040, partly present)
(1) Chorismate <=> Prephenate (R01715, EC 5.4.99.5). Catalysed by chorismate mutase / prephenate dehydratase: pheA (K1Y77_08970).
(2) Prephenate => L-Arogenate. Reaction R01731. No gene is listed for this step.
(3) L-Arogenate => L-Tyrosine. L-Arogenate + NAD+ <=> L-Tyrosine + CO2 + NADH + H+ (R00732, EC 1.3.1.43). Catalysed by cyclohexadieny/prephenate dehydrogenase / 3-phosphoshikimate 1-carboxyvinyltransferase: K1Y77_08965.

## Formaldehyde assimilation, ribulose monophosphate pathway (module M00345, partly present)
(1) D-Ribulose 5-phosphate + Formaldehyde <=> D-arabino-Hex-3-ulose 6-phosphate. Reaction R05338. No gene is listed for this step.
(2) D-arabino-Hex-3-ulose 6-phosphate <=> D-Fructose 6-phosphate. Reaction R05339. No gene is listed for this step.
(3) D-Fructose 6-phosphate <=> D-Fructose 1,6-bisphosphate. ATP + D-Fructose 6-phosphate <=> ADP + D-Fructose 1,6-bisphosphate (R00756, EC 2.7.1.11). Catalysed by ATP-dependent phosphofructokinase / diphosphate-dependent phosphofructokinase: K1Y77_09100.
(4) D-Fructose 1,6-bisphosphate <=> D-Glyceraldehyde 3-phosphate. D-Fructose 1,6-bisphosphate <=> Glycerone phosphate + D-Glyceraldehyde 3-phosphate (R01068, EC 4.1.2.13). Catalysed by fructose-bisphosphate aldolase, class II: fba (K1Y77_00240).

## Further reactions
N-Acetyl-L-citrulline => L-Citrulline. N-Acetyl-L-citrulline + H2O <=> Acetate + L-Citrulline (R09107, EC 3.5.1.16). Catalysed by acetylornithine deacetylase: argE, K1Y77_01305.
L-Threonine => 2-Oxobutanoate. L-Threonine <=> 2-Oxobutanoate + Ammonia (R00996, EC 4.3.1.19). Catalysed by threonine dehydratase: ilvA (K1Y77_00095).
Prephenate => Phenylpyruvate. Prephenate <=> Phenylpyruvate + H2O + CO2 (R01373, EC 4.2.1.51). Catalysed by chorismate mutase / prephenate dehydratase: pheA.
Phenylpyruvate => L-Phenylalanine. L-Phenylalanine + 2-Oxoglutarate <=> Phenylpyruvate + L-Glutamate (R00694, EC 2.6.1.1, 2.6.1.9). Catalysed by aspartate aminotransferase: K1Y77_07290; histidinol-phosphate aminotransferase: hisC, K1Y77_03280.
Prephenate => 3-(4-Hydroxyphenyl)pyruvate. Prephenate + NAD+ <=> 3-(4-Hydroxyphenyl)pyruvate + CO2 + NADH + H+ (R01728, EC 1.3.1.12). Catalysed by cyclohexadieny/prephenate dehydrogenase / 3-phosphoshikimate 1-carboxyvinyltransferase: K1Y77_08965.
3-(4-Hydroxyphenyl)pyruvate => L-Tyrosine. L-Tyrosine + 2-Oxoglutarate <=> 3-(4-Hydroxyphenyl)pyruvate + L-Glutamate (R00734, EC 2.6.1.1, 2.6.1.9). Catalysed by aspartate aminotransferase: K1Y77_07290; histidinol-phosphate aminotransferase: hisC, K1Y77_03280.
L-Arogenate => L-Phenylalanine. L-Arogenate <=> L-Phenylalanine + H2O + CO2 (R00691, EC 4.2.1.51). Catalysed by chorismate mutase / prephenate dehydratase: pheA.
L-Serine => O-Acetyl-L-serine. L-Serine + Acetyl-CoA <=> O-Acetyl-L-serine + CoA (R00586, EC 2.3.1.30). Catalysed by serine O-acetyltransferase: cysE (K1Y77_03200).
D-Ribose 5-phosphate => 5-Phospho-alpha-D-ribose 1-diphosphate. ATP + D-Ribose 5-phosphate <=> AMP + 5-Phospho-alpha-D-ribose 1-diphosphate (R01049, EC 2.7.6.1). Catalysed by ribose-phosphate pyrophosphokinase: K1Y77_05475.
L-Aspartate 4-semialdehyde => L-2,4-Diaminobutanoate. L-Glutamate + L-Aspartate 4-semialdehyde <=> 2-Oxoglutarate + L-2,4-Diaminobutanoate (R06977, EC 2.6.1.76). Catalysed by diaminobutyrate-2-oxoglutarate transaminase: ectB (K1Y77_08455).
3-Methyl-2-oxobutanoic acid => alpha-Isopropylmalate. alpha-Isopropylmalate + CoA <=> Acetyl-CoA + 3-Methyl-2-oxobutanoic acid + H2O (R01213, EC 2.3.3.13). Catalysed by 2-isopropylmalate synthase: leuA (K1Y77_10525), K1Y77_13040.
alpha-Isopropylmalate => (2R,3S)-3-Isopropylmalate. (2R,3S)-3-Isopropylmalate <=> alpha-Isopropylmalate (R10170, EC 4.2.1.33). Catalysed by 3-isopropylmalate/(R)-2-methylmalate dehydratase large subunit: leuC; 3-isopropylmalate/(R)-2-methylmalate dehydratase small subunit: leuD.
(2R,3S)-3-Isopropylmalate => 4-Methyl-2-oxopentanoate. (2R,3S)-3-Isopropylmalate + NAD+ <=> 4-Methyl-2-oxopentanoate + CO2 + NADH + H+ (R10052, EC 1.1.1.85). Catalysed by 3-isopropylmalate dehydrogenase: leuB.
L-Aspartate <=> Oxaloacetate. L-Aspartate + 2-Oxoglutarate <=> Oxaloacetate + L-Glutamate (R00355, EC 2.6.1.1). Catalysed by aspartate aminotransferase: K1Y77_07290.
L-Glutamate => L-Glutamine. ATP + L-Glutamate + Ammonia <=> ADP + Orthophosphate + L-Glutamine (R00253, EC 6.3.1.2). Catalysed by glutamine synthetase: glnA (K1Y77_01165), K1Y77_14090.
L-Glutamine => L-Glutamate. 2 L-Glutamate + NADP+ <=> L-Glutamine + 2-Oxoglutarate + NADPH + H+ (R00114, EC 1.4.1.13). Catalysed by glutamate synthase (NADPH) large chain: gltB (K1Y77_03490); glutamate synthase (NADPH) small chain: K1Y77_03495.
L-Threonine <=> Glycine. L-Threonine <=> Glycine + Acetaldehyde (R00751, EC 4.1.2.48). Catalysed by threonine aldolase: ltaE (K1Y77_03990), K1Y77_11895.
Glycine <=> L-Serine. 5,10-Methylenetetrahydrofolate + Glycine + H2O <=> Tetrahydrofolate + L-Serine (R00945, EC 2.1.2.1). Catalysed by glycine hydroxymethyltransferase: K1Y77_11590.
L-Serine => Pyruvate. L-Serine <=> Pyruvate + Ammonia (R00220, EC 4.3.1.17, 4.3.1.19). Catalysed by L-serine dehydratase: K1Y77_12845; threonine dehydratase: ilvA.
2-Oxoglutarate <=> L-Glutamate. L-Alanine + 2-Oxoglutarate <=> Pyruvate + L-Glutamate (R00258, EC 2.6.1.2). Catalysed by alanine-synthesizing transaminase: K1Y77_05125.
(S)-1-Pyrroline-5-carboxylate => L-Proline. L-Proline + NAD+ <=> (S)-1-Pyrroline-5-carboxylate + NADH + H+ (R01248, EC 1.5.1.2). Catalysed by pyrroline-5-carboxylate reductase: proC.
O-Acetyl-L-serine => S-Sulfo-L-cysteine. O-Acetyl-L-serine + Thiosulfate <=> S-Sulfo-L-cysteine + Acetate (R03132, EC 2.5.1.144). Catalysed by S-sulfo-L-cysteine synthase (O-acetyl-L-serine-dependent): cysM (K1Y77_09660).
L-Histidinol => L-Histidine. L-Histidinol + 2 NAD+ + H2O <=> L-Histidine + 2 NADH + 2 H+ (R01158, EC 1.1.1.23). Catalysed by histidinol dehydrogenase: hisD.
L-Leucine <=> 4-Methyl-2-oxopentanoate. L-Leucine + 2-Oxoglutarate <=> 4-Methyl-2-oxopentanoate + L-Glutamate (R01090, EC 2.6.1.42). Catalysed by branched-chain amino acid aminotransferase: K1Y77_02900, K1Y77_03275.

## Modules complete in this genome
Valine/isoleucine biosynthesis, pyruvate => valine / 2-oxobutanoate => isoleucine (M00019)
Serine biosynthesis, glycerate-3P => serine (M00020)
Shikimate pathway, phosphoenolpyruvate + erythrose-4P => chorismate (M00022)
Tryptophan biosynthesis, chorismate => tryptophan (M00023)
Histidine biosynthesis, PRPP => histidine (M00026)
Ornithine biosynthesis, glutamate => ornithine (M00028)
Ectoine biosynthesis, aspartate => ectoine (M00033)
Citrate cycle, first carbon oxidation, oxaloacetate => 2-oxoglutarate (M00010)
Glycolysis, core module involving three-carbon compounds (M00002)
PRPP biosynthesis, ribose-5P => PRPP (M00005)
Pentose phosphate pathway, non-oxidative phase, fructose-6P => ribose-5P (M00007)
Proline biosynthesis, glutamate => proline (M00015)
Lysine biosynthesis, succinyl-DAP pathway, aspartate => lysine (M00016)
Threonine biosynthesis, aspartate => homoserine => threonine (M00018)
Isoleucine biosynthesis, threonine => 2-oxobutanoate => isoleucine (M00570)
Leucine biosynthesis, 2-oxoisovalerate => 2-oxoisocaproate (M00432)
Arginine biosynthesis, ornithine => arginine (M00844)
